One subsystem of GCF_964241105.1 (pascalaldo/bigg_models_data), a genome-scale metabolic model of an organism or community that the file does not name: 13 reactions and 20 genes.
The model file names no subsystems; reactions are grouped by the subsystem or pathway that their identifiers have in BiGG, VMH, KEGG or MetaCyc, so a group may be only a fragment of its pathway.

- L-Arginine [extracellular space] + ATP [cytosol] + H2O [cytosol] => ADP [cytosol] + L-Arginine [cytosol] + H+ [cytosol] + Phosphate [cytosol]. L-arginine transport via ABC system (EC 3.6.3.21), encoded by CLOINNGCF_964241105_06570 or CLOINNGCF_964241105_06575 or CLOINNGCF_964241105_14875 or (CLOINNGCF_964241105_11440 and CLOINNGCF_964241105_11445 and CLOINNGCF_964241105_11450). Rhea 29879, 29880; MetaNetX MNXR95952.
- L-Asparagine [extracellular space] + ATP [cytosol] + H2O [cytosol] => ADP [cytosol] + L-Asparagine [cytosol] + H+ [cytosol] + Phosphate [cytosol]. L-asparagine transport via ABC system, encoded by CLOINNGCF_964241105_06570 or CLOINNGCF_964241105_06575 or CLOINNGCF_964241105_14875. MetaNetX MNXR96065.
- ATP [cytosol] + Glycine [extracellular space] + H2O [cytosol] => ADP [cytosol] + Glycine [cytosol] + H+ [cytosol] + Phosphate [cytosol]. Glycine transport via ABC system, encoded by CLOINNGCF_964241105_06570 or CLOINNGCF_964241105_06575 or CLOINNGCF_964241105_14875. MetaNetX MNXR100367.
- ATP [cytosol] + H2O [cytosol] + L-Lysine [extracellular space] => ADP [cytosol] + H+ [cytosol] + L-Lysine [cytosol] + Phosphate [cytosol]. L-lysine transport via ABC system (EC 3.6.3.21), encoded by CLOINNGCF_964241105_06570 or CLOINNGCF_964241105_06575 or CLOINNGCF_964241105_14875. Rhea 29887, 29888; MetaNetX MNXR101265.
- ATP [cytosol] + H2O [cytosol] + Sodium [extracellular space] => ADP [cytosol] + H+ [cytosol] + Sodium [cytosol] + Phosphate [cytosol]. NAabc, encoded by CLOINNGCF_964241105_02080 or CLOINNGCF_964241105_11225.
- ATP [cytosol] + H2O [cytosol] + Nitrate [extracellular space] => ADP [cytosol] + H+ [cytosol] + Nitrate [cytosol] + Phosphate [cytosol]. NO3abc, encoded by CLOINNGCF_964241105_13380 or CLOINNGCF_964241105_15055 or (CLOINNGCF_964241105_12100 and CLOINNGCF_964241105_12105 and CLOINNGCF_964241105_12110).
- ATP [cytosol] + H2O [cytosol] + L-Phenylalanine [extracellular space] => ADP [cytosol] + H+ [cytosol] + L-Phenylalanine [cytosol] + Phosphate [cytosol]. PHEabc, encoded by CLOINNGCF_964241105_06570 or CLOINNGCF_964241105_06575 or CLOINNGCF_964241105_14875.
- ATP [cytosol] + H2O [cytosol] + Phosphonate [extracellular space] => ADP [cytosol] + H+ [cytosol] + Phosphate [cytosol] + Phosphonate [cytosol]. PPATabc, encoded by CLOINNGCF_964241105_07680 or CLOINNGCF_964241105_07695.
- ATP [cytosol] + H2O [cytosol] + Raffinose [extracellular space] => ADP [cytosol] + H+ [cytosol] + Phosphate [cytosol] + Raffinose [cytosol]. Raffinose transport via ABC system (import), no gene assigned. MetaNetX MNXR103417.
- ATP [cytosol] + H2O [cytosol] + L-Serine [extracellular space] => ADP [cytosol] + H+ [cytosol] + Phosphate [cytosol] + L-Serine [cytosol]. L-serine transport via ABC system, encoded by CLOINNGCF_964241105_06570 or CLOINNGCF_964241105_06575 or CLOINNGCF_964241105_14875. MetaNetX MNXR104351.
- ATP [cytosol] + H2O [cytosol] + L-Threonine [extracellular space] => ADP [cytosol] + H+ [cytosol] + Phosphate [cytosol] + L-Threonine [cytosol]. L-threonine transport via ABC system, encoded by CLOINNGCF_964241105_06570 or CLOINNGCF_964241105_06575 or CLOINNGCF_964241105_14875 or (CLOINNGCF_964241105_14505 and CLOINNGCF_964241105_14510 and CLOINNGCF_964241105_14515 and CLOINNGCF_964241105_14520 and CLOINNGCF_964241105_14525). MetaNetX MNXR104849.
- ATP [cytosol] + H2O [cytosol] + L-Tryptophan [extracellular space] => ADP [cytosol] + H+ [cytosol] + Phosphate [cytosol] + L-Tryptophan [cytosol]. TRPabc, encoded by CLOINNGCF_964241105_06570 or CLOINNGCF_964241105_06575 or CLOINNGCF_964241105_14875.
- ATP [cytosol] + H2O [cytosol] + L-Tyrosine [extracellular space] => ADP [cytosol] + H+ [cytosol] + Phosphate [cytosol] + L-Tyrosine [cytosol]. TYRabc, encoded by CLOINNGCF_964241105_06570 or CLOINNGCF_964241105_06575 or CLOINNGCF_964241105_14875.

Genes: CLOINNGCF_964241105_06570, CLOINNGCF_964241105_06575, CLOINNGCF_964241105_14875, CLOINNGCF_964241105_11440, CLOINNGCF_964241105_11445, CLOINNGCF_964241105_11450, CLOINNGCF_964241105_02080, CLOINNGCF_964241105_11225, CLOINNGCF_964241105_13380, CLOINNGCF_964241105_15055, CLOINNGCF_964241105_12100, CLOINNGCF_964241105_12105, CLOINNGCF_964241105_12110, CLOINNGCF_964241105_07680, CLOINNGCF_964241105_07695, CLOINNGCF_964241105_14505, CLOINNGCF_964241105_14510, CLOINNGCF_964241105_14515, CLOINNGCF_964241105_14520, CLOINNGCF_964241105_14525

Subsystem: ATP-driven transport